Pathway: Fatty acid metabolism - Riemerella anatipestifer RA-CH-2
KEGG pathway rae01212
Organism: Riemerella anatipestifer RA-CH-2 (Prokaryotes > Bacteria > Bacteroidota > Riemerella)
Genes are placed on KEGG's reference pathway by orthology. The organism may not use every step.
Class: Pathway map

[Fatty acid biosynthesis, elongation (module M00083, complete in this genome)]
(1) Acetyl-[acyl-carrier protein] + Malonyl-[acyl-carrier protein] => Acetoacetyl-[acp]. Acetyl-[acyl-carrier protein] + Malonyl-[acyl-carrier protein] <=> Acetoacetyl-[acp] + CO2 + Acyl-carrier protein (R04355, EC 2.3.1.179). Catalysed by 3-oxoacyl-[acyl-carrier-protein] synthase II: G148_0636.
(2) Acetoacetyl-[acp] => (3R)-3-Hydroxybutanoyl-[acyl-carrier protein]. (3R)-3-Hydroxybutanoyl-[acyl-carrier protein] + NADP+ <=> Acetoacetyl-[acp] + NADPH + H+ (R04533, EC 1.1.1.100). Catalysed by 3-oxoacyl-[acyl-carrier protein] reductase: G148_0442.
(3) (3R)-3-Hydroxybutanoyl-[acyl-carrier protein] => But-2-enoyl-[acyl-carrier protein]. (3R)-3-Hydroxybutanoyl-[acyl-carrier protein] <=> But-2-enoyl-[acyl-carrier protein] + H2O (R04428, EC 4.2.1.59). Catalysed by UDP-3-O-[3-hydroxymyristoyl] N-acetylglucosamine deacetylase / 3-hydroxyacyl-[acyl-carrier-protein] dehydratase: G148_1005.
(4) But-2-enoyl-[acyl-carrier protein] => Butyryl-[acp]. Butyryl-[acp] + NAD+ <=> But-2-enoyl-[acyl-carrier protein] + NADH + H+ (R04429, EC 1.3.1.9). Catalysed by enoyl-[acyl-carrier protein] reductase I: G148_1572; enoyl-[acyl-carrier protein] reductase II: G148_0827. Alternatively: Butyryl-[acp] + NADP+ <=> But-2-enoyl-[acyl-carrier protein] + NADPH + H+ (R04430, EC 1.3.1.10). Catalysed by enoyl-[acyl-carrier protein] reductase I: G148_1572.
(5) Butyryl-[acp] + Malonyl-[acyl-carrier protein] => 3-Oxohexanoyl-[acp]. Butyryl-[acp] + Malonyl-[acyl-carrier protein] <=> 3-Oxohexanoyl-[acp] + CO2 + Acyl-carrier protein (R04952, EC 2.3.1.179). Catalysed by 3-oxoacyl-[acyl-carrier-protein] synthase II: G148_0636.
(6) 3-Oxohexanoyl-[acp] => (3R)-3-Hydroxyhexanoyl-[acyl-carrier protein]. (3R)-3-Hydroxyhexanoyl-[acyl-carrier protein] + NADP+ <=> 3-Oxohexanoyl-[acp] + NADPH + H+ (R04953, EC 1.1.1.100). Catalysed by 3-oxoacyl-[acyl-carrier protein] reductase: G148_0442.
(7) (3R)-3-Hydroxyhexanoyl-[acyl-carrier protein] => trans-Hex-2-enoyl-[acp]. (3R)-3-Hydroxyhexanoyl-[acyl-carrier protein] <=> trans-Hex-2-enoyl-[acp] + H2O (R04954, EC 4.2.1.59). Catalysed by UDP-3-O-[3-hydroxymyristoyl] N-acetylglucosamine deacetylase / 3-hydroxyacyl-[acyl-carrier-protein] dehydratase: G148_1005.
(8) trans-Hex-2-enoyl-[acp] => Hexanoyl-[acp]. Hexanoyl-[acp] + NAD+ <=> trans-Hex-2-enoyl-[acp] + NADH + H+ (R04955, EC 1.3.1.9). Catalysed by enoyl-[acyl-carrier protein] reductase I: G148_1572; enoyl-[acyl-carrier protein] reductase II: G148_0827. Alternatively: Hexanoyl-[acp] + NADP+ <=> trans-Hex-2-enoyl-[acp] + NADPH + H+ (R04956, EC 1.3.1.10). Catalysed by enoyl-[acyl-carrier protein] reductase I: G148_1572.
(9) Hexanoyl-[acp] + Malonyl-[acyl-carrier protein] => 3-Oxooctanoyl-[acp]. Hexanoyl-[acp] + Malonyl-[acyl-carrier protein] <=> 3-Oxooctanoyl-[acp] + CO2 + Acyl-carrier protein (R04957, EC 2.3.1.179). Catalysed by 3-oxoacyl-[acyl-carrier-protein] synthase II: G148_0636.
(10) 3-Oxooctanoyl-[acp] => (3R)-3-Hydroxyoctanoyl-[acyl-carrier protein]. (3R)-3-Hydroxyoctanoyl-[acyl-carrier protein] + NADP+ <=> 3-Oxooctanoyl-[acp] + NADPH + H+ (R04536, EC 1.1.1.100). Catalysed by 3-oxoacyl-[acyl-carrier protein] reductase: G148_0442.
(11) (3R)-3-Hydroxyoctanoyl-[acyl-carrier protein] => trans-Oct-2-enoyl-[acp]. (3R)-3-Hydroxyoctanoyl-[acyl-carrier protein] <=> trans-Oct-2-enoyl-[acp] + H2O (R04537, EC 4.2.1.59). Catalysed by UDP-3-O-[3-hydroxymyristoyl] N-acetylglucosamine deacetylase / 3-hydroxyacyl-[acyl-carrier-protein] dehydratase: G148_1005.
(12) trans-Oct-2-enoyl-[acp] => Octanoyl-[acp]. Octanoyl-[acp] + NAD+ <=> trans-Oct-2-enoyl-[acp] + NADH + H+ (R04958, EC 1.3.1.9). Catalysed by enoyl-[acyl-carrier protein] reductase I: G148_1572; enoyl-[acyl-carrier protein] reductase II: G148_0827. Alternatively: Octanoyl-[acp] + NADP+ <=> trans-Oct-2-enoyl-[acp] + NADPH + H+ (R04959, EC 1.3.1.10). Catalysed by enoyl-[acyl-carrier protein] reductase I: G148_1572.
(13) Octanoyl-[acp] + Malonyl-[acyl-carrier protein] => 3-Oxodecanoyl-[acp]. Octanoyl-[acp] + Malonyl-[acyl-carrier protein] <=> 3-Oxodecanoyl-[acp] + CO2 + Acyl-carrier protein (R04960, EC 2.3.1.179). Catalysed by 3-oxoacyl-[acyl-carrier-protein] synthase II: G148_0636.
(14) 3-Oxodecanoyl-[acp] => (3R)-3-Hydroxydecanoyl-[acyl-carrier protein]. (3R)-3-Hydroxydecanoyl-[acyl-carrier protein] + NADP+ <=> 3-Oxodecanoyl-[acp] + NADPH (R04534, EC 1.1.1.100). Catalysed by 3-oxoacyl-[acyl-carrier protein] reductase: G148_0442.
(15) (3R)-3-Hydroxydecanoyl-[acyl-carrier protein] => trans-Dec-2-enoyl-[acp]. (3R)-3-Hydroxydecanoyl-[acyl-carrier protein] <=> trans-Dec-2-enoyl-[acp] + H2O (R04535, EC 4.2.1.59). Catalysed by UDP-3-O-[3-hydroxymyristoyl] N-acetylglucosamine deacetylase / 3-hydroxyacyl-[acyl-carrier-protein] dehydratase: G148_1005.
(16) trans-Dec-2-enoyl-[acp] => Decanoyl-[acp]. Decanoyl-[acp] + NAD+ <=> trans-Dec-2-enoyl-[acp] + NADH + H+ (R04961, EC 1.3.1.9). Catalysed by enoyl-[acyl-carrier protein] reductase I: G148_1572; enoyl-[acyl-carrier protein] reductase II: G148_0827. Alternatively: Decanoyl-[acp] + NADP+ <=> trans-Dec-2-enoyl-[acp] + NADPH + H+ (R04962, EC 1.3.1.10). Catalysed by enoyl-[acyl-carrier protein] reductase I: G148_1572.
(17) Decanoyl-[acp] + Malonyl-[acyl-carrier protein] => 3-Oxododecanoyl-[acp]. Decanoyl-[acp] + Malonyl-[acyl-carrier protein] <=> 3-Oxododecanoyl-[acp] + CO2 + Acyl-carrier protein (R04963, EC 2.3.1.179). Catalysed by 3-oxoacyl-[acyl-carrier-protein] synthase II: G148_0636.
(18) 3-Oxododecanoyl-[acp] => (3R)-3-Hydroxydodecanoyl-[acyl-carrier protein]. (3R)-3-Hydroxydodecanoyl-[acyl-carrier protein] + NADP+ <=> 3-Oxododecanoyl-[acp] + NADPH + H+ (R04964, EC 1.1.1.100). Catalysed by 3-oxoacyl-[acyl-carrier protein] reductase: G148_0442.
(19) (3R)-3-Hydroxydodecanoyl-[acyl-carrier protein] => trans-Dodec-2-enoyl-[acp]. (3R)-3-Hydroxydodecanoyl-[acyl-carrier protein] <=> trans-Dodec-2-enoyl-[acp] + H2O (R04965, EC 4.2.1.59). Catalysed by UDP-3-O-[3-hydroxymyristoyl] N-acetylglucosamine deacetylase / 3-hydroxyacyl-[acyl-carrier-protein] dehydratase: G148_1005.
(20) trans-Dodec-2-enoyl-[acp] => Dodecanoyl-[acyl-carrier protein]. Dodecanoyl-[acyl-carrier protein] + NAD+ <=> trans-Dodec-2-enoyl-[acp] + NADH + H+ (R04724, EC 1.3.1.9). Catalysed by enoyl-[acyl-carrier protein] reductase I: G148_1572; enoyl-[acyl-carrier protein] reductase II: G148_0827. Alternatively: Dodecanoyl-[acyl-carrier protein] + NADP+ <=> trans-Dodec-2-enoyl-[acp] + NADPH + H+ (R04725, EC 1.3.1.10). Catalysed by enoyl-[acyl-carrier protein] reductase I: G148_1572.
(21) Dodecanoyl-[acyl-carrier protein] + Malonyl-[acyl-carrier protein] => 3-Oxotetradecanoyl-[acp]. Dodecanoyl-[acyl-carrier protein] + Malonyl-[acyl-carrier protein] <=> 3-Oxotetradecanoyl-[acp] + CO2 + Acyl-carrier protein (R04726, EC 2.3.1.179). Catalysed by 3-oxoacyl-[acyl-carrier-protein] synthase II: G148_0636.
(22) 3-Oxotetradecanoyl-[acp] => (3R)-3-Hydroxytetradecanoyl-[acyl-carrier protein]. (3R)-3-Hydroxytetradecanoyl-[acyl-carrier protein] + NADP+ <=> 3-Oxotetradecanoyl-[acp] + NADPH + H+ (R04566, EC 1.1.1.100). Catalysed by 3-oxoacyl-[acyl-carrier protein] reductase: G148_0442.
(23) (3R)-3-Hydroxytetradecanoyl-[acyl-carrier protein] => trans-Tetradec-2-enoyl-[acp]. (3R)-3-Hydroxytetradecanoyl-[acyl-carrier protein] <=> trans-Tetradec-2-enoyl-[acp] + H2O (R04568, EC 4.2.1.59). Catalysed by UDP-3-O-[3-hydroxymyristoyl] N-acetylglucosamine deacetylase / 3-hydroxyacyl-[acyl-carrier-protein] dehydratase: G148_1005.
(24) trans-Tetradec-2-enoyl-[acp] => Tetradecanoyl-[acp]. Tetradecanoyl-[acp] + NAD+ <=> trans-Tetradec-2-enoyl-[acp] + NADH + H+ (R04966, EC 1.3.1.9). Catalysed by enoyl-[acyl-carrier protein] reductase I: G148_1572; enoyl-[acyl-carrier protein] reductase II: G148_0827. Alternatively: Tetradecanoyl-[acp] + NADP+ <=> trans-Tetradec-2-enoyl-[acp] + NADPH + H+ (R04967, EC 1.3.1.10). Catalysed by enoyl-[acyl-carrier protein] reductase I: G148_1572.
(25) Tetradecanoyl-[acp] + Malonyl-[acyl-carrier protein] => 3-Oxohexadecanoyl-[acp]. Tetradecanoyl-[acp] + Malonyl-[acyl-carrier protein] <=> 3-Oxohexadecanoyl-[acp] + CO2 + Acyl-carrier protein (R04968, EC 2.3.1.179). Catalysed by 3-oxoacyl-[acyl-carrier-protein] synthase II: G148_0636.
(26) 3-Oxohexadecanoyl-[acp] => (3R)-3-Hydroxypalmitoyl-[acyl-carrier protein]. (3R)-3-Hydroxypalmitoyl-[acyl-carrier protein] + NADP+ <=> 3-Oxohexadecanoyl-[acp] + NADPH + H+ (R04543, EC 1.1.1.100). Catalysed by 3-oxoacyl-[acyl-carrier protein] reductase: G148_0442.
(27) (3R)-3-Hydroxypalmitoyl-[acyl-carrier protein] => trans-Hexadec-2-enoyl-[acp]. (3R)-3-Hydroxypalmitoyl-[acyl-carrier protein] <=> trans-Hexadec-2-enoyl-[acp] + H2O (R04544, EC 4.2.1.59). Catalysed by UDP-3-O-[3-hydroxymyristoyl] N-acetylglucosamine deacetylase / 3-hydroxyacyl-[acyl-carrier-protein] dehydratase: G148_1005.
(28) trans-Hexadec-2-enoyl-[acp] => Hexadecanoyl-[acp]. Hexadecanoyl-[acp] + NAD+ <=> trans-Hexadec-2-enoyl-[acp] + NADH + H+ (R04969, EC 1.3.1.9). Catalysed by enoyl-[acyl-carrier protein] reductase I: G148_1572; enoyl-[acyl-carrier protein] reductase II: G148_0827. Alternatively: Hexadecanoyl-[acp] + NADP+ <=> trans-Hexadec-2-enoyl-[acp] + NADPH + H+ (R04970, EC 1.3.1.10). Catalysed by enoyl-[acyl-carrier protein] reductase I: G148_1572.

[Fatty acid biosynthesis, initiation (module M00082, complete in this genome)]
(1) Acetyl-CoA => Malonyl-CoA. ATP + Acetyl-CoA + HCO3- <=> ADP + Orthophosphate + Malonyl-CoA (R00742, EC 6.4.1.2). Catalysed by acetyl-CoA carboxylase, biotin carboxylase subunit: G148_0615; acetyl-CoA carboxylase carboxyl transferase subunit alpha: G148_0777; acetyl-CoA carboxylase carboxyl transferase subunit beta: G148_0693; acetyl-CoA carboxylase biotin carboxyl carrier protein: G148_0614.
(2) Malonyl-CoA => Malonyl-[acyl-carrier protein]. Malonyl-CoA + Acyl-carrier protein <=> CoA + Malonyl-[acyl-carrier protein] (R01626, EC 2.3.1.39). Catalysed by [acyl-carrier-protein] S-malonyltransferase: G148_0294.
(3) From the substrate of step 1: Acetyl-CoA => Acetyl-[acyl-carrier protein]. Reaction R01624. No gene is listed for this step.
(4) Acetyl-[acyl-carrier protein] + Malonyl-[acyl-carrier protein] => Acetoacetyl-[acp]. Reaction R04355 (G148_0636), as in step 1 of module M00083.
Alternative to steps 3-4: Acetyl-CoA + Malonyl-[acyl-carrier protein] => Acetoacetyl-[acp]. Acetyl-CoA + Malonyl-[acyl-carrier protein] <=> Acetoacetyl-[acp] + CoA + CO2 (R10707, EC 2.3.1.180). Catalysed by 3-oxoacyl-[acyl-carrier-protein] synthase III: G148_1438, G148_1577.

[Further reactions]
(S)-3-Hydroxyhexadecanoyl-CoA <=> 3-Oxopalmitoyl-CoA. (S)-3-Hydroxyhexadecanoyl-CoA + NAD+ <=> 3-Oxopalmitoyl-CoA + NADH + H+ (R04737, EC 1.1.1.35). Catalysed by 3-hydroxyacyl-CoA dehydrogenase: G148_1568.
3-Oxopalmitoyl-CoA <=> Tetradecanoyl-CoA + Acetyl-CoA. Tetradecanoyl-CoA + Acetyl-CoA <=> CoA + 3-Oxopalmitoyl-CoA (R03991, EC 2.3.1.16). Catalysed by acetyl-CoA acyltransferase: G148_1567.
(S)-3-Hydroxytetradecanoyl-CoA <=> 3-Oxotetradecanoyl-CoA. (S)-3-Hydroxytetradecanoyl-CoA + NAD+ <=> 3-Oxotetradecanoyl-CoA + NADH (R04739, EC 1.1.1.35). Catalysed by 3-hydroxyacyl-CoA dehydrogenase: G148_1568.
3-Oxotetradecanoyl-CoA <=> Lauroyl-CoA + Acetyl-CoA. Lauroyl-CoA + Acetyl-CoA <=> CoA + 3-Oxotetradecanoyl-CoA (R03858, EC 2.3.1.16). Catalysed by acetyl-CoA acyltransferase: G148_1567.
(S)-3-Hydroxydodecanoyl-CoA <=> 3-Oxododecanoyl-CoA. (S)-3-Hydroxydodecanoyl-CoA + NAD+ <=> 3-Oxododecanoyl-CoA + NADH + H+ (R04741, EC 1.1.1.35). Catalysed by 3-hydroxyacyl-CoA dehydrogenase: G148_1568.
3-Oxododecanoyl-CoA <=> Decanoyl-CoA + Acetyl-CoA. Decanoyl-CoA + Acetyl-CoA <=> CoA + 3-Oxododecanoyl-CoA (R04742, EC 2.3.1.16). Catalysed by acetyl-CoA acyltransferase: G148_1567.
(S)-Hydroxydecanoyl-CoA <=> 3-Oxodecanoyl-CoA. (S)-Hydroxydecanoyl-CoA + NAD+ <=> 3-Oxodecanoyl-CoA + NADH + H+ (R04743, EC 1.1.1.35). Catalysed by 3-hydroxyacyl-CoA dehydrogenase: G148_1568.
3-Oxodecanoyl-CoA <=> Octanoyl-CoA + Acetyl-CoA. Octanoyl-CoA + Acetyl-CoA <=> CoA + 3-Oxodecanoyl-CoA (R03778, EC 2.3.1.16). Catalysed by acetyl-CoA acyltransferase: G148_1567.
(S)-3-Hydroxyoctanoyl-CoA <=> 3-Oxooctanoyl-CoA. (S)-3-Hydroxyoctanoyl-CoA + NAD+ <=> 3-Oxooctanoyl-CoA + NADH + H+ (R04745, EC 1.1.1.35). Catalysed by 3-hydroxyacyl-CoA dehydrogenase: G148_1568.
3-Oxooctanoyl-CoA <=> Hexanoyl-CoA + Acetyl-CoA. Hexanoyl-CoA + Acetyl-CoA <=> CoA + 3-Oxooctanoyl-CoA (R04747, EC 2.3.1.16). Catalysed by acetyl-CoA acyltransferase: G148_1567.
(S)-Hydroxyhexanoyl-CoA <=> 3-Oxohexanoyl-CoA. (S)-Hydroxyhexanoyl-CoA + NAD+ <=> 3-Oxohexanoyl-CoA + NADH + H+ (R04748, EC 1.1.1.35). Catalysed by 3-hydroxyacyl-CoA dehydrogenase: G148_1568.
3-Oxohexanoyl-CoA <=> Butanoyl-CoA + Acetyl-CoA. Acetyl-CoA + Butanoyl-CoA <=> CoA + 3-Oxohexanoyl-CoA (R01177, EC 2.3.1.16, 2.3.1.9). Catalysed by acetyl-CoA C-acetyltransferase: G148_0925; acetyl-CoA acyltransferase: G148_1567.
(S)-3-Hydroxybutanoyl-CoA <=> Acetoacetyl-CoA. (S)-3-Hydroxybutanoyl-CoA + NAD+ <=> Acetoacetyl-CoA + NADH + H+ (R01975, EC 1.1.1.35). Catalysed by 3-hydroxyacyl-CoA dehydrogenase: G148_1568.
Acetoacetyl-CoA <=> Acetyl-CoA. 2 Acetyl-CoA <=> CoA + Acetoacetyl-CoA (R00238, EC 2.3.1.16, 2.3.1.9). Catalysed by acetyl-CoA C-acetyltransferase: G148_0925; acetyl-CoA acyltransferase: G148_1567.
Hexadecanoic acid => Palmitoyl-CoA. ATP + Hexadecanoic acid + CoA <=> AMP + Palmitoyl-CoA + Diphosphate (R01280, EC 6.2.1.3). Catalysed by long-chain-fatty-acid---CoA ligase: G148_0976, G148_1222.
Hexadecanoyl-[acp] => 3-Oxostearoyl-[acp]. Hexadecanoyl-[acp] + Malonyl-[acyl-carrier protein] <=> 3-Oxostearoyl-[acp] + Acyl-carrier protein + CO2 (R07762, EC 2.3.1.179). Catalysed by 3-oxoacyl-[acyl-carrier-protein] synthase II: G148_0636.
3-Oxostearoyl-[acp] => (3R)-3-Hydroxyoctadecanoyl-[acyl-carrier protein]. 3-Oxostearoyl-[acp] + NADPH + H+ <=> (3R)-3-Hydroxyoctadecanoyl-[acyl-carrier protein] + NADP+ (R07763, EC 1.1.1.100). Catalysed by 3-oxoacyl-[acyl-carrier protein] reductase: G148_0442.
(2E)-Octadecenoyl-[acp] => Octadecanoyl-[acyl-carrier protein]. (2E)-Octadecenoyl-[acp] + NADH + H+ <=> Octadecanoyl-[acyl-carrier protein] + NAD+ (R07765, EC 1.3.1.9). Catalysed by enoyl-[acyl-carrier protein] reductase I: G148_1572; enoyl-[acyl-carrier protein] reductase II: G148_0827.

[Modules complete in this genome]
beta-Oxidation, acyl-CoA synthesis (M00086)
Fatty acid biosynthesis, initiation (M00082)
Fatty acid biosynthesis, elongation (M00083)
